GCF_964246375.1 (pascalaldo/bigg_models_data): Central Metabolism
Organism: an organism or community that the file does not name
5 reactions and 4 genes.
The model file names no subsystems; reactions are grouped by the subsystem or pathway that their identifiers have in BiGG, VMH, KEGG or MetaCyc, so a group may be only a fragment of its pathway.

- 3-Hydroxypropanal + H+ + Nicotinamide adenine dinucleotide - reduced <-> 1,3-Propanediol + Nicotinamide adenine dinucleotide in the cytosol. 1,3-propanediol dehydrogenase (EC 1.1.1.202), encoded by CLOINNGCF_964246375_04360. Rhea 23188, 23189; KEGG R03119; MetaNetX MNXR94691.
- Myo-Inositol + Nicotinamide adenine dinucleotide -> 2-Inosose + H+ + Nicotinamide adenine dinucleotide - reduced in the cytosol. Inositol 2-dehydrogenase (EC 1.1.1.18), encoded by CLOINNGCF_964246375_00585. Rhea 16949, 16950; KEGG R01183; MetaNetX MNXR100842.
- Acetoacetate + Succinyl-CoA <-> Acetoacetyl-CoA + Succinate in the cytosol. 3-oxoacid CoA-transferase (Succinyl-CoA: acetoacetate) (EC 2.8.3.5), no gene assigned. Rhea 25480, 25481; KEGG R00410; MetaNetX MNXR102148.
- 2 H+ [periplasm] + Menaquinone 8 [cytosol] + Succinate [cytosol] -> Fumarate [cytosol] + 2 H+ [cytosol] + Menaquinol 8 [cytosol]. Fumarate reductase / succinate dehydrogenase (irreversible) (periplasmic, membrane potential dissipating), encoded by CLOINNGCF_964246375_06985. MetaNetX MNXR99638.
- ATP + Phosphate + Pyruvate -> AMP + H+ + Phosphoenolpyruvate + Diphosphate in the cytosol. Pyruvate,phosphate dikinase. (EC 2.7.9.1), encoded by CLOINNGCF_964246375_08085. Rhea 10756, 10757; KEGG R00206; MetaNetX MNXR103107.